Exchange and demand reactions in Saccharomyces cerevisiae S288C
Subsystem of iAZ900 (auz107/DS_Lab), a genome-scale metabolic model of Saccharomyces cerevisiae S288C. It holds 167 reactions.

Boundary reactions, extra_organism, leaves the system: 1 3 beta D Glucan; 2 Hydroxybutyrate; 2 methylbutyl acetate; 2 methylbutyraldehyde; 2 methyl 1 butanol; 2 methylpropanal; 2 phenylethanol; 3 Carboxy 3 hydroxy 4 methylpentanoate; 3 Methylbutanal; S 3 Methyl 2 oxopentanoate; 4 Aminobutanoate; 4 Aminobenzoate; 5 Amino 4 oxopentanoate; 5 Formyltetrahydrofolate; 8 Amino 7 oxononanoate; L Arabinitol; Acetate; Acetaldehyde; Acetic ester; Adenine; Adenosine; 2 Oxoglutarate; L Alanine; Allantoin; Allantoate; S Adenosyl L methionine; D Arabinose; L Arabinose; L Arginine; L Asparagine; L Aspartate; R R 2 3 Butanediol; Biotin; Choline; Citrate; CO2; L Carnitine; Cytosine; L Cysteine; Cytidine; Deoxyadenosine; 7 8 Diaminononanoate; Decanoate n C100; Deoxycytidine; Dodecanoate n C120; Deoxyguanosine; Deoxyinosine; dTTP; Deoxyuridine; episterol; episterol ester yeast specific; Ergosterol; ergosterol ester yeast specific; Ethanolamine; Ethanol; fecosterol; fecosterol ester yeast specific; FMN; Folc acid e; Formate; D Fructose; Fumarate; sn Glycero 3 phosphocholine; sn Glycero 3 phospho 1 inositol; D Galactose; D Galacturonate; D Glucosamine 6 phosphate; Glycolaldehyde; L Glutamine; L Glutamate; Glyoxylate; Glycine; Glycerol; Guanosine; Oxidized glutathione; Reduced glutathione; Guanine; Hexadecanoate n C160; Hexadecenoate n C161; hexacosanoate n C260; L Histidine; Hypoxanthine; isoamyl acetate; Isoamyl alcohol; isobutyl acetate; isobutyl alcohol; Indole 3 acetaldehyde; L Isoleucine; Indole 3 ethanol; myo Inositol; Inosine; D Lactate; L Lactate; Lanosterol; lanosterol ester yeast specific; L Leucine; L Lysine; L Malate; Maltose; D Mannose; Melibiose; L Methionine; R Mevalonate; S Methyl L methionine; Nicotinate; Nicotinamide adenine dinucleotide phosphate; N N bisformyl dityrosine; NMN; Oxaloacetate; octadecanoate n C180; octadecenoate n C181; octadecadienoate n C182; Ornithine; Phenylacetaldehyde; Adenosine 3 5 bisphosphate; Phosphatidylcholine yeast specific; Pectin; peptide; L Phenylalanine; Phenethyl acetate; R Pantothenate; L Proline; phosphatidyl 1D myo inositol yeast specific; Putrescine; Pyruvate; D Ribose; Riboflavin; D Sorbitol; L Sorbitol; L Serine; Sulfite; Spermidine; Spermine; L Sorbose; Succinate; Sucrose; Taurine; Thiamin; Thiamin monophosphate; Thiamine diphosphate; L Threonine; Thymine; Thymidine; Trehalose; L Tryptophan; tetradecanoate n C140; L Tyrosine; Uracil; Urea; Uridine.

Boundary reactions, extra_organism, leaves the system: L Valine; Xanthine; Xanthosine; D Xylose; Xylitol; zymosterol; zymosterol ester yeast specific.

Boundary reactions, extra_organism, both ways: Fe2; D Glucose; H2O; H; potassium; Sodium; Ammonium; O2; Phosphate; Sulfate.